SRR9220135.asm1 (Gibbons-Lab/2021_microbiome_course_data): Selenoamino acid metabolism
Organism: an organism or community that the file does not name
4 reactions and 6 genes.
The model file names no subsystems; reactions are grouped by the subsystem or pathway that their identifiers have in BiGG, VMH, KEGG or MetaCyc, so a group may be only a fragment of its pathway.

- ATP + H+ + Selenate => Adenylylselenate + Diphosphate in the cytosol. Selenate adenylyltransferase (EC 2.7.7.4), encoded by k141_72_96 or (k141_72_97 and k141_72_98). MetaNetX MNXR104310.
- Adenylylselenate + ATP => 3'-Phosphoadenylylselenate + ADP + H+ in the cytosol. Adenylyl-selenate kinase (EC 2.7.1.25), encoded by k141_72_96 or (k141_72_97 and k141_72_98). MetaNetX MNXR95491.
- O-Acetyl-L-serine + Selenide => Acetate + Selenocysteine in the cytosol. O3-Acetyl-L-serine acetate-lyase (adding hydrogen sulfide), cytosol (EC 2.5.1.47), encoded by k141_284_12 or k141_284_18. KEGG R03601; MetaNetX MNXR95414.
- Nicotinamide adenine dinucleotide phosphate - reduced + Selenocysteine => L-Alanine + Nicotinamide adenine dinucleotide phosphate + Selenide in the cytosol. Selenocysteine lyase (nadph), encoded by k141_255_16. MetaNetX MNXR104313.